Nucleotide Salvage Pathway in Escherichia coli K-12
Subsystem of Escherichia coli str. K-12 substr. MG1655 (brsynth/rpExtractSink), a genome-scale metabolic model of Escherichia coli K-12. It holds 23 reactions and 21 genes.
The model file names no subsystems; reactions are grouped by the subsystem or pathway that their identifiers have in BiGG, VMH, KEGG or MetaCyc, so a group may be only a fragment of its pathway.

reaction | equation | compartment | EC | gene rule | PMID
R19303306 | ATP + Reduced flavodoxin => H2O + dATP + Oxidized flavodoxin | cytoplasm | - | (FENR_ECOLI and FLAV_ECOLI and NRDD_ECOLI and NRDG_ECOLI) or (FENR_ECOLI and FLAW_ECOLI and NRDD_ECOLI and NRDG_ECOLI) or (FLAV_ECOLI and NRDD_ECOLI) or (FLAW_ECOLI and NRDD_ECOLI) | -
RA0A892F | H(+) + H2O + dATP => dITP + NH4(+) | cytoplasm | - | none (spontaneous) | -
R410D7A1C | dITP + H2O => H(+) + dIDP + phosphate | cytoplasm | - | NCPP_ECOLI | -
R2B0B4B54 | P(1),P(4)-bis(5'-guanosyl) tetraphosphate + H2O => 2 H(+) + 2 GDP | cytoplasm | - | APAH_ECOLI | -
R619E58DD | UTP + Reduced flavodoxin => H2O + Oxidized flavodoxin + dUTP | cytoplasm | - | (FENR_ECOLI and FLAV_ECOLI and NRDD_ECOLI and NRDG_ECOLI) or (FENR_ECOLI and FLAW_ECOLI and NRDD_ECOLI and NRDG_ECOLI) or (FLAV_ECOLI and NRDD_ECOLI) or (FLAW_ECOLI and NRDD_ECOLI) | -
R682E69B5 | H2O + ADP-D-ribose => 2 H(+) + AMP + alpha-D-ribose 5-phosphate | cytoplasm | 3.6.1.13 | NUDE_ECOLI | -
R6D028AEA | Reduced flavodoxin + GTP => H2O + dGTP + Oxidized flavodoxin | cytoplasm | - | (FENR_ECOLI and FLAV_ECOLI and NRDD_ECOLI and NRDG_ECOLI) or (FENR_ECOLI and FLAW_ECOLI and NRDD_ECOLI and NRDG_ECOLI) or (FLAV_ECOLI and NRDD_ECOLI) or (FLAW_ECOLI and NRDD_ECOLI) | -
R7874EF5C | AMP + H2O => alpha-D-ribose 5-phosphate + adenine | cytoplasm | 3.2.2.4 | AMN_ECOLI | -
R862FAC7C | dIMP + H2O => phosphate + 2'-deoxyinosine | periplasmic space | - | APHA_ECOLI or USHA_ECOLI | -
R913ADDBB | H(+) + H2O + GTP => NH4(+) + XTP | cytoplasm | - | none (spontaneous) | -
R57A03AB1 | XTP + H2O => H(+) + XDP + phosphate | cytoplasm | - | NCPP_ECOLI | -
R9B2CB82C | GDP + glutaredoxin (reduced) => H2O + dGDP + glutaredoxin (oxidized) | cytoplasm | - | (GLRX1_ECOLI and RIR3_ECOLI and RIR4_ECOLI) or (GLRX2_ECOLI and RIR3_ECOLI and RIR4_ECOLI) or (GLRX3_ECOLI and RIR3_ECOLI and RIR4_ECOLI) or (GLRX4_ECOLI and RIR3_ECOLI and RIR4_ECOLI) | -
RB4A374BB | ADP + glutaredoxin (reduced) => H2O + dADP + glutaredoxin (oxidized) | cytoplasm | - | (GLRX1_ECOLI and RIR3_ECOLI and RIR4_ECOLI) or (GLRX2_ECOLI and RIR3_ECOLI and RIR4_ECOLI) or (GLRX3_ECOLI and RIR3_ECOLI and RIR4_ECOLI) or (GLRX4_ECOLI and RIR3_ECOLI and RIR4_ECOLI) | -
RBB488E96 | AMP + GTP <=> GDP + ADP | cytoplasm | 2.7.4.10, 2.7.4.4 | KAD_ECOLI | -
RC5866E6 | H2O + CMP => alpha-D-ribose 5-phosphate + cytosine | cytoplasm | 3.2.2.10 | - | -
RCA59276E | H(+) + H2O + ATP => NH4(+) + ITP | cytoplasm | 3.5.4.17, 3.5.4.18 | none (spontaneous) | -
RE95A00D4 | AMP + ITP <=> IDP + ADP | cytoplasm | - | KAD_ECOLI | -
RD279E18A | CDP + glutaredoxin (reduced) => H2O + dCDP + glutaredoxin (oxidized) | cytoplasm | - | (GLRX1_ECOLI and RIR3_ECOLI and RIR4_ECOLI) or (GLRX2_ECOLI and RIR3_ECOLI and RIR4_ECOLI) or (GLRX3_ECOLI and RIR3_ECOLI and RIR4_ECOLI) or (GLRX4_ECOLI and RIR3_ECOLI and RIR4_ECOLI) | -
RD67A9839 | UDP + glutaredoxin (reduced) => H2O + dUDP + glutaredoxin (oxidized) | cytoplasm | - | (GLRX1_ECOLI and RIR3_ECOLI and RIR4_ECOLI) or (GLRX2_ECOLI and RIR3_ECOLI and RIR4_ECOLI) or (GLRX3_ECOLI and RIR3_ECOLI and RIR4_ECOLI) or (GLRX4_ECOLI and RIR3_ECOLI and RIR4_ECOLI) | -
RE163D1FE | dIMP + H2O => phosphate + 2'-deoxyinosine | cytoplasm | - | 5DNU_ECOLI or SURE_ECOLI | -
RF847982D | H2O + GTP => H(+) + triphosphate + guanosine | cytoplasm | - | DGTP_ECOLI | -
RF9BEF788 | H2O + P(1),P(5)-bis(5'-adenosyl) pentaphosphate => 2 H(+) + ATP + ADP | cytoplasm | 3.6.1.61 | APAH_ECOLI | -
RFFF0833A | Reduced flavodoxin + CTP => H2O + dCTP + Oxidized flavodoxin | cytoplasm | - | (FENR_ECOLI and FLAV_ECOLI and NRDD_ECOLI and NRDG_ECOLI) or (FENR_ECOLI and FLAW_ECOLI and NRDD_ECOLI and NRDG_ECOLI) or (FLAV_ECOLI and NRDD_ECOLI) or (FLAW_ECOLI and NRDD_ECOLI) | -